Sulfur metabolism in an organism or community that the file does not name
Subsystem of Flavobacterium_sp_A33_bc77_testmultiplegenomes (TheMEMOLab/SalmonMicrobialGenomeAtlas_SMGA), a genome-scale metabolic model of an organism or community that the file does not name. It holds 4 reactions and 8 genes.

- 3 Oxidized ferredoxin + 3 H2O + Hydrogen sulfide ⇌ 3 Reduced ferredoxin + 2 H+ + Sulfite in the cytosol. Sulfite reductase (ferredoxin), encoded by Flavobacterium_sp._A33_bc77__testmultiplegenomes.RAST.CDS.3021.
- ATP + GTP + H2O + sulfate → 5-adenylyl sulfate(2-) + GDP + phosphate + Diphosphate in the cytosol. Sulfate adenyltransferase (EC 2.7.7.4), encoded by Flavobacterium_sp._A33_bc77__testmultiplegenomes.RAST.CDS.3020 and (Flavobacterium_sp._A33_bc77__testmultiplegenomes.RAST.CDS.3017 or Flavobacterium_sp._A33_bc77__testmultiplegenomes.RAST.CDS.3018).
- H2O + Phosphoadenosine phosphosulfate + Reduced thioredoxin → AMP + 2 H+ + phosphate + Sulfite + Oxidized thioredoxin in the cytosol. AMP,sulfite:thioredoxin-disulfide oxidoreductase(adenosine-5-phosphosulfate-forming), encoded by Flavobacterium_sp._A33_bc77__testmultiplegenomes.RAST.CDS.3016.
- H+ + NADPH + Oxidized thioredoxin ⇌ NADP+ + Reduced thioredoxin in the cytosol. Thioredoxin reductase (EC 1.8.1.9), encoded by Flavobacterium_sp._A33_bc77__testmultiplegenomes.RAST.CDS.3418 or Flavobacterium_sp._A33_bc77__testmultiplegenomes.RAST.CDS.3024 or Flavobacterium_sp._A33_bc77__testmultiplegenomes.RAST.CDS.3843.

Genes: Flavobacterium_sp._A33_bc77__testmultiplegenomes.RAST.CDS.3021, Flavobacterium_sp._A33_bc77__testmultiplegenomes.RAST.CDS.3016, Flavobacterium_sp._A33_bc77__testmultiplegenomes.RAST.CDS.3020, Flavobacterium_sp._A33_bc77__testmultiplegenomes.RAST.CDS.3017, Flavobacterium_sp._A33_bc77__testmultiplegenomes.RAST.CDS.3018, Flavobacterium_sp._A33_bc77__testmultiplegenomes.RAST.CDS.3418, Flavobacterium_sp._A33_bc77__testmultiplegenomes.RAST.CDS.3024, Flavobacterium_sp._A33_bc77__testmultiplegenomes.RAST.CDS.3843